palmitoleate biosynthesis I (from (5Z)-dodec-5-enoate) in an organism or community that the file does not name
Subsystem of MAG1 (Sahak212/metabolic_models), a genome-scale metabolic model of an organism or community that the file does not name. It holds 19 reactions and 2 genes.

reaction | equation | compartment | EC | gene rule | PMID
rxn05336_c0: (3R)-3-Hydroxypalmitoyl-[acyl-carrier-protein]:NADP+ oxidoreductase | NADP + R-3-hydroxypalmitoyl-acyl-carrierprotein- <=> H+ + NADPH + 3-oxohexadecanoyl-acp | cytosol | 1.1.1.100 | gnl_Prokka_MAG1_2_2258294_2257569 | -
rxn05337_c0: (3R)-3-Hydroxyhexanoyl-[acyl-carrier-protein]:NADP+ oxidoreductase | NADP + D-3-Hydroxyhexanoyl-[acp] <=> H+ + NADPH + 3-Oxohexanoyl-[acp] | cytosol | 1.1.1.100 | gnl_Prokka_MAG1_2_2258294_2257569 | -
rxn05339_c0: (3R)-3-Hydroxybutanoyl-[acyl-carrier protein]:NADP+ oxidoreductase | NADP + (R)-3-Hydroxybutanoyl-[acyl-carrier protein] <=> H+ + NADPH + Acetoacetyl-ACP | cytosol | 1.1.1.100 | gnl_Prokka_MAG1_2_2258294_2257569 | -
rxn05340_c0: (3R)-3-Hydroxydodecanoyl-[acyl-carrier-protein]:NADP+ oxidoreductase | NADP + D-3-Hydroxydodecanoyl-[acp] <=> H+ + NADPH + 3-oxododecanoyl-acp | cytosol | 1.1.1.100 | gnl_Prokka_MAG1_2_2258294_2257569 | -
rxn05341_c0: (3R)-3-Hydroxyoctanoyl-[acyl-carrier-protein]:NADP+ oxidoreductase | NADP + (R)-3-Hydroxyoctanoyl-[acyl-carrier protein] <=> H+ + NADPH + 3-oxooctanoyl-acp | cytosol | 1.1.1.100 | gnl_Prokka_MAG1_2_2258294_2257569 | -
rxn05342_c0: (3R)-3-Hydroxytetradecanoyl-[acyl-carrier-protein]:NADP+ oxidoreductase | NADP + HMA <=> H+ + NADPH + 3-oxotetradecanoyl-acp | cytosol | 1.1.1.100 | gnl_Prokka_MAG1_2_2258294_2257569 | -
rxn05343_c0: Octanoyl-[acyl-carrier protein]:malonyl-[acyl-carrier-protein] C-acyltransferase (decarboxylating) | H+ + Octanoyl-ACP + Malonyl-acyl-carrierprotein- => CO2 + 3-oxodecanoyl-acp + ACP | cytosol | 2.3.1.180 | gnl_Prokka_MAG1_2_892733_891693 | -
rxn05338_c0: (3R)-3-Hydroxydecanoyl-[acyl-carrier-protein]:NADP+ oxidoreductase | H+ + NADPH + 3-oxodecanoyl-acp => NADP + (R)-3-Hydroxydecanoyl-[acyl-carrier protein] | cytosol | 1.1.1.100 | gnl_Prokka_MAG1_2_2258294_2257569 | -
rxn05344_c0: Tetradecanoyl-[acyl-carrier protein]:malonyl-[acyl-carrier-protein] C-acyltransferase (decarboxylating) | H+ + Malonyl-acyl-carrierprotein- + Myristoyl-ACP => CO2 + 3-oxohexadecanoyl-acp + ACP | cytosol | 2.3.1.180 | gnl_Prokka_MAG1_2_892733_891693 | -
rxn05345_c0: dodecanoyl-[acyl-carrier-protein]:malonyl-[acyl-carrier-protein] C-acyltransferase (decarboxylating) | H+ + Malonyl-acyl-carrierprotein- + Dodecanoyl-ACP => CO2 + 3-oxotetradecanoyl-acp + ACP | cytosol | 2.3.1.180 | gnl_Prokka_MAG1_2_892733_891693 | -
rxn05346_c0: butyryl-[acyl-carrier protein]:malonyl-[acyl-carrier-protein] C-acyltransferase (decarboxylating) | H+ + Malonyl-acyl-carrierprotein- + Butyryl-ACP => CO2 + 3-Oxohexanoyl-[acp] + ACP | cytosol | 2.3.1.180 | gnl_Prokka_MAG1_2_892733_891693 | -
rxn05347_c0: Acyl-[acyl-carrier-protein]:malonyl-[acyl-carrier-protein] C-acyltransferase (decarboxylating) | H+ + Malonyl-acyl-carrierprotein- + Acetyl-ACP => CO2 + Acetoacetyl-ACP + ACP | cytosol | 2.3.1.180 | gnl_Prokka_MAG1_2_892733_891693 | -
rxn05348_c0: Decanoyl-[acyl-carrier protein]:malonyl-[acyl-carrier-protein] C-acyltransferase (decarboxylating) | H+ + Malonyl-acyl-carrierprotein- + Decanoyl-ACP => CO2 + 3-oxododecanoyl-acp + ACP | cytosol | 2.3.1.180 | gnl_Prokka_MAG1_2_892733_891693 | -
rxn05350_c0: hexanoyl-[acyl-carrier protein]:malonyl-[acyl-carrier-protein] C-acyltransferase (decarboxylating) | H+ + Malonyl-acyl-carrierprotein- + Hexanoyl-ACP => CO2 + 3-oxooctanoyl-acp + ACP | cytosol | 2.3.1.180 | gnl_Prokka_MAG1_2_892733_891693 | -
rxn07987_c0: 3-oxoacyl-[acyl-carrier-protein] reductase (n-C12:1) | H+ + NADPH + 3-oxo-cis-dodec-5-enoyl-[acyl-carrier protein] <=> NADP + (R)-3-hydroxy-cis-dodec-5-enoyl-[acyl-carrier protein] | cytosol | 1.1.1.100 | gnl_Prokka_MAG1_2_2258294_2257569 | -
rxn07989_c0: 3-oxoacyl-[acyl-carrier-protein] reductase (n-C14:1) | H+ + NADPH + 3-oxo-cis-myristol-7-eoyl-[acyl-carrier protein] <=> NADP + (R)-3-hydroxy-cis-myristol-7-eoyl-[acyl-carrier protein] | cytosol | 1.1.1.100 | gnl_Prokka_MAG1_2_2258294_2257569 | -
rxn07991_c0: 3-oxoacyl-[acyl-carrier-protein] reductase (n-C16:1) | H+ + NADPH + 3-oxo-cis-palm-9-eoyl-[acyl-carrier protein] <=> NADP + (R)-3-hydroxy-cis-palm-9-eoyl-[acyl-carrier protein] | cytosol | 1.1.1.100 | gnl_Prokka_MAG1_2_2258294_2257569 | -
rxn07992_c0: 3-oxoacyl-[acyl-carrier-protein] reductase (n-C18:0) | H+ + NADPH + 3-Oxooctadecanoyl-[acyl-carrier protein] <=> NADP + R-3-Hydroxyoctadecanoyl-acyl-carrierprotein- | cytosol | 1.1.1.100 | gnl_Prokka_MAG1_2_2258294_2257569 | -
rxn07993_c0: 3-oxoacyl-[acyl-carrier-protein] reductase (n-C18:1) | H+ + NADPH + 3-oxo-cis-vacc-11-enoyl-[acyl-carrier protein] <=> NADP + (R)-3-hydroxy-cis-vacc-11-enoyl-[acyl-carrier protein] | cytosol | 1.1.1.100 | gnl_Prokka_MAG1_2_2258294_2257569 | -